Microbial metabolism in diverse environments - Ferrovibrio terrae (part 2 of 2)
KEGG pathway fer01120
Organism: Ferrovibrio terrae (Prokaryotes > Bacteria > Alphaproteobacteria > Ferrovibrio)
Derived from the reference map by orthology, which does not show that the pathway is active here.

Further reactions
* Porphobilinogen <=> Hydroxymethylbilane. 4 Porphobilinogen + H2O <=> Hydroxymethylbilane + 4 Ammonia (R00084, EC 2.5.1.61). Catalysed by hydroxymethylbilane synthase: hemC (FNB15_05910).
* Hydroxymethylbilane <=> Uroporphyrinogen III. Hydroxymethylbilane <=> Uroporphyrinogen III + H2O (R03165, EC 4.2.1.75). Catalysed by uroporphyrinogen-III synthase: FNB15_05905.
* Uroporphyrinogen III <=> Precorrin 2. 2 S-Adenosyl-L-methionine + Uroporphyrinogen III <=> 2 S-Adenosyl-L-homocysteine + Precorrin 2 (R03194, EC 2.1.1.107). Catalysed by uroporphyrin-III C-methyltransferase / precorrin-2 dehydrogenase / sirohydrochlorin ferrochelatase: cobA (FNB15_04165), cobA (FNB15_19450); uroporphyrin-III C-methyltransferase: cobA (FNB15_07710).
* Precorrin 2 <=> Sirohydrochlorin. Precorrin 2 + NAD+ <=> Sirohydrochlorin + NADH + H+ (R03947, EC 1.3.1.76). Catalysed by uroporphyrin-III C-methyltransferase / precorrin-2 dehydrogenase / sirohydrochlorin ferrochelatase: cobA.
* 3-Phospho-D-glycerate <=> 3-Phosphonooxypyruvate. 3-Phospho-D-glycerate + NAD+ <=> 3-Phosphonooxypyruvate + NADH + H+ (R01513, EC 1.1.1.95). Catalysed by D-3-phosphoglycerate dehydrogenase / 2-oxoglutarate reductase: FNB15_01205, FNB15_03005, FNB15_03075, FNB15_13685, FNB15_16165.
* D-Ribose 5-phosphate <=> 5-Phospho-alpha-D-ribose 1-diphosphate. ATP + D-Ribose 5-phosphate <=> AMP + 5-Phospho-alpha-D-ribose 1-diphosphate (R01049, EC 2.7.6.1). Catalysed by ribose-phosphate pyrophosphokinase: FNB15_12895.
* D-Lysine <=> 6-Amino-2-oxohexanoate. D-Lysine + 2-Oxo acid <=> 6-Amino-2-oxohexanoate + D-Amino acid (R02851, EC 2.6.1.21). Catalysed by D-alanine transaminase: FNB15_15025.
* L-Serine <=> O-Acetyl-L-serine. L-Serine + Acetyl-CoA <=> O-Acetyl-L-serine + CoA (R00586, EC 2.3.1.30). Catalysed by serine O-acetyltransferase: cysE (FNB15_12160).
* Hydrogen sulfide + O-Acetyl-L-serine <=> Acetate + L-Cysteine. O-Acetyl-L-serine + Hydrogen sulfide <=> L-Cysteine + Acetate (R00897, EC 2.5.1.47). Catalysed by cysteine synthase: FNB15_07075, cysK (FNB15_08645), FNB15_12065, FNB15_17955.
* L-Serine <=> 5,10-Methylenetetrahydromethanopterin. L-Serine + 5,6,7,8-Tetrahydromethanopterin <=> 5,10-Methylenetetrahydromethanopterin + Glycine + H2O (R09099, EC 2.1.2.1). Catalysed by glycine hydroxymethyltransferase: FNB15_16520.
* 2-Phospho-D-glycerate <=> 3-Phospho-D-glycerate (R01518, EC 5.4.2.12). Catalysed by 2,3-bisphosphoglycerate-independent phosphoglycerate mutase: FNB15_08500.
* alpha-D-Glucose 6-phosphate <=> beta-D-Fructose 6-phosphate (R02740, EC 5.3.1.9). Catalysed by glucose-6-phosphate isomerase: FNB15_01710.
* Homogentisate <=> 4-Maleylacetoacetate. Homogentisate + Oxygen <=> 4-Maleylacetoacetate (R02519, EC 1.13.11.5). Catalysed by homogentisate 1,2-dioxygenase: FNB15_19095.
* 4-Maleylacetoacetate <=> 4-Fumarylacetoacetate (R03181, EC 5.2.1.2). Catalysed by maleylacetoacetate isomerase: maiA (FNB15_19070).
* 2,5-Dihydroxybenzoate <=> Maleylpyruvate. 2,5-Dihydroxybenzoate + Oxygen <=> Maleylpyruvate (R02656, EC 1.13.11.4). Catalysed by gentisate 1,2-dioxygenase: gtdA (FNB15_06610).
* 4-Hydroxybenzoate <=> Phenol. 4-Hydroxybenzoate <=> Phenol + CO2 (R01238, EC 4.1.1.61). Catalysed by flavin prenyltransferase: FNB15_02065.
* 3,4-Dihydroxybenzoate <=> 3-Carboxy-cis,cis-muconate. 3,4-Dihydroxybenzoate + Oxygen <=> 3-Carboxy-cis,cis-muconate (R01631, EC 1.13.11.3). Catalysed by protocatechuate 3,4-dioxygenase, alpha subunit: pcaG (FNB15_12000); protocatechuate 3,4-dioxygenase, beta subunit: pcaH (FNB15_11995).
* Formate <=> CO2. Formate + NAD+ <=> H+ + CO2 + NADH (R00519, EC 1.17.1.9). Catalysed by formate dehydrogenase major subunit: FNB15_07540, FNB15_20445; formate dehydrogenase iron-sulfur subunit: FNB15_20440; formate dehydrogenase subunit gamma: FNB15_20435; formate dehydrogenase beta subunit: FNB15_07535.
* 4-Hydroxybenzoate <=> 3,4-Dihydroxybenzoate. 4-Hydroxybenzoate + Oxygen + NADPH + H+ <=> 3,4-Dihydroxybenzoate + NADP+ + H2O (R01298, EC 1.14.13.2). Catalysed by p-hydroxybenzoate 3-monooxygenase: pobA (FNB15_12405).
* Benzoyl-CoA <=> 2,3-Epoxy-2,3-dihydrobenzoyl-CoA. Benzoyl-CoA + NADPH + H+ + Oxygen <=> 2,3-Epoxy-2,3-dihydrobenzoyl-CoA + NADP+ + H2O (R09555, EC 1.14.13.208). Catalysed by benzoyl-CoA 2,3-epoxidase subunit B: boxB (FNB15_18640).
* 4-Hydroxybenzoate <=> 4-Hydroxybenzoyl-CoA. 4-Hydroxybenzoyl-CoA + H2O <=> 4-Hydroxybenzoate + CoA (R01301, EC 3.1.2.23). Catalysed by 4-hydroxybenzoyl-CoA thioesterase: FNB15_11985.
* 3-Hydroxybenzoate <=> 2,5-Dihydroxybenzoate. 3-Hydroxybenzoate + Oxygen + NADH + H+ <=> 2,5-Dihydroxybenzoate + NAD+ + H2O (R02589, EC 1.14.13.24). Catalysed by 3-hydroxybenzoate 6-monooxygenase: FNB15_01470.
* 6-Hydroxynicotinate <=> 6-Oxo-1,4,5,6-tetrahydronicotinate. 6-Hydroxynicotinate + Reduced ferredoxin <=> 6-Oxo-1,4,5,6-tetrahydronicotinate + Oxidized ferredoxin (R03164, EC 1.3.7.1). Catalysed by 6-hydroxynicotinate reductase: FNB15_14115.
* S-(Hydroxymethyl)glutathione <=> S-Formylglutathione. S-(Hydroxymethyl)glutathione + NAD+ <=> S-Formylglutathione + NADH + H+ (R06983, EC 1.1.1.284). Catalysed by S-(hydroxymethyl)glutathione dehydrogenase / alcohol dehydrogenase: FNB15_02305.
* S-Formylglutathione <=> Formate. S-Formylglutathione + H2O <=> Formate + Glutathione (R00527, EC 3.1.2.12). Catalysed by S-formylglutathione hydrolase: fghA (FNB15_02300).
* L-Aspartate 4-semialdehyde <=> (2S,4S)-4-Hydroxy-2,3,4,5-tetrahydrodipicolinate. L-Aspartate 4-semialdehyde + Pyruvate <=> (2S,4S)-4-Hydroxy-2,3,4,5-tetrahydrodipicolinate + H2O (R10147, EC 4.3.3.7). Catalysed by 4-hydroxy-tetrahydrodipicolinate synthase: FNB15_07600, FNB15_10150, FNB15_17090.
* 3-Hydroxypimeloyl-CoA <=> 3-Oxopimeloyl-CoA. 3-Hydroxypimeloyl-CoA + NAD+ <=> 3-Oxopimeloyl-CoA + NADH + H+ (R05305, EC 1.1.1.35). Catalysed by 3-hydroxyacyl-CoA dehydrogenase / enoyl-CoA hydratase / 3-hydroxybutyryl-CoA epimerase: FNB15_01810, FNB15_03410; 3-hydroxyacyl-CoA dehydrogenase: FNB15_00060, FNB15_01790.
* 3-Oxopimeloyl-CoA <=> Glutaryl-CoA. 3-Oxopimeloyl-CoA + CoA <=> Glutaryl-CoA + Acetyl-CoA (R05586, EC 2.3.1.16). Catalysed by acetyl-CoA acyltransferase: FNB15_01785.
* Xanthine <=> Urate. Xanthine + NAD+ + H2O <=> Urate + NADH + H+ (R02103, EC 1.17.1.4). Catalysed by xanthine dehydrogenase small subunit: xdhA (FNB15_11065); xanthine dehydrogenase large subunit: xdhB (FNB15_11060).
* 5-Hydroxyisourate <=> 5-Hydroxy-2-oxo-4-ureido-2,5-dihydro-1H-imidazole-5-carboxylate. 5-Hydroxyisourate + H2O <=> 5-Hydroxy-2-oxo-4-ureido-2,5-dihydro-1H-imidazole-5-carboxylate (R06601, EC 3.5.2.17). Catalysed by 5-hydroxyisourate hydrolase: uraH (FNB15_09510).
* Urea <=> HCO3- + Ammonia. Urea + 2 H2O <=> HCO3- + 2 Ammonia (R13420, EC 3.5.1.5). Catalysed by urease subunit alpha: ureC (FNB15_02655); urease subunit beta: FNB15_02660; urease subunit gamma: FNB15_02665.
* Ammonia <=> L-Glutamine. ATP + L-Glutamate + Ammonia <=> ADP + Orthophosphate + L-Glutamine (R00253, EC 6.3.1.2). Catalysed by glutamine synthetase: FNB15_03330, FNB15_09010, glnA (FNB15_18390).
* Allantoate <=> (S)-Ureidoglycine. Allantoate + H2O <=> (S)-Ureidoglycine + Ammonia + CO2 (R02423, EC 3.5.3.9). Catalysed by allantoate deiminase: FNB15_09485.
* (S)-Allantoin <=> (R)(-)-Allantoin (R03925, EC 5.1.99.3). Catalysed by allantoin racemase: FNB15_14220.
* Acrylic acid <=> Propenoyl-CoA. Acetyl-CoA + Acrylic acid <=> Acetate + Propenoyl-CoA (R05509, EC 2.8.3.12). Catalysed by glutaconate CoA-transferase, subunit A: FNB15_14185; glutaconate CoA-transferase, subunit B: FNB15_14190.
* Acrylic acid <=> Acrylamide. Acrylic acid + Ammonia <=> Acrylamide + H2O (R05551, EC 3.5.1.4). Catalysed by amidase: FNB15_04940, FNB15_11500, FNB15_20405.
* Acrylamide <=> Acrylonitrile. Acrylamide <=> Acrylonitrile + H2O (R05379, EC 4.2.1.84). Catalysed by nitrile hydratase subunit alpha: nthA (FNB15_16250); nitrile hydratase subunit beta: nthB (FNB15_16255).
* 3'-Phosphoadenylyl sulfate <=> Adenylyl sulfate. 3'-Phosphoadenylyl sulfate + H2O <=> Adenylyl sulfate + Orthophosphate (R00508, EC 3.1.3.7). Catalysed by 3'(2'), 5'-bisphosphate nucleotidase: cysQ (FNB15_04300).
* Sulfite <=> Sulfate. Sulfite + Oxygen + H2O <=> Sulfate + Hydrogen peroxide (R00533, EC 1.8.3.1). Catalysed by sulfite oxidase: FNB15_14835.
* O-Succinyl-L-homoserine + Hydrogen sulfide <=> L-Homocysteine + Succinate (R01288, EC 2.5.1.-). Catalysed by O-succinylhomoserine sulfhydrylase: metZ (FNB15_11145).
* Methanethiol <=> Dimethyl sulfide. S-Adenosyl-L-methionine + Methanethiol <=> S-Adenosyl-L-homocysteine + Dimethyl sulfide (R11546, EC 2.1.1.334). Catalysed by methanethiol S-methyltransferase: FNB15_06080, FNB15_08750.
* Anthranilate <=> Anthraniloyl-CoA. ATP + Anthranilate + CoA <=> AMP + Diphosphate + Anthraniloyl-CoA (R00982, EC 6.2.1.32). Catalysed by 2-aminobenzoate-CoA ligase: FNB15_14040.
* Anthraniloyl-CoA <=> 2-Amino-5-oxocyclohex-1-enecarbonyl-CoA. Anthraniloyl-CoA + Oxygen + 2 NADH + 2 H+ <=> 2-Amino-5-oxocyclohex-1-enecarbonyl-CoA + H2O + 2 NAD+ (R03998, EC 1.14.13.40). Catalysed by anthraniloyl-CoA monooxygenase: FNB15_12285.
* Anthraniloyl-CoA <=> 2-Amino-5-oxocyclohex-1-enecarbonyl-CoA. Anthraniloyl-CoA + Oxygen + 2 NADPH + 2 H+ <=> 2-Amino-5-oxocyclohex-1-enecarbonyl-CoA + H2O + 2 NADP+ (R03999, EC 1.14.13.40). Catalysed by anthraniloyl-CoA monooxygenase: FNB15_12285.
* Thiosulfate <=> Sulfite. Thiosulfate + Cyanide ion <=> Sulfite + Thiocyanate (R01931, EC 2.8.1.1). Catalysed by thiosulfate/3-mercaptopyruvate sulfurtransferase: sseA (FNB15_17965).
* Parapyruvate <=> Pyruvate. Parapyruvate <=> 2 Pyruvate (R00008, EC 4.1.3.17). Catalysed by 4-hydroxy-4-methyl-2-oxoglutarate aldolase: FNB15_01435.
* D-Glucose 1-phosphate <=> UDP-glucose. UTP + D-Glucose 1-phosphate <=> Diphosphate + UDP-glucose (R00289, EC 2.7.7.9). Catalysed by UTP--glucose-1-phosphate uridylyltransferase: galU (FNB15_15590).
* UDP-glucose <=> UDP-glucuronate. UDP-glucose + H2O + 2 NAD+ <=> UDP-glucuronate + 2 NADH + 2 H+ (R00286, EC 1.1.1.22). Catalysed by UDPglucose 6-dehydrogenase: FNB15_15595.
* 4-Carboxy-4-hydroxy-2-oxoadipate <=> Pyruvate + Oxaloacetate. 4-Carboxy-4-hydroxy-2-oxoadipate <=> Oxaloacetate + Pyruvate (R00350, EC 4.1.3.17). Catalysed by 4-hydroxy-4-methyl-2-oxoglutarate aldolase: FNB15_01435.
* O-Phospho-L-serine <=> L-Serine. O-Phospho-L-serine + H2O <=> L-Serine + Orthophosphate (R00582, EC 3.1.3.3). Catalysed by phosphoserine phosphatase: serB (FNB15_01040).
* Ethanol <=> Acetaldehyde. Ethanol + NAD+ <=> Acetaldehyde + NADH + H+ (R00754, EC 1.1.1.1). Catalysed by S-(hydroxymethyl)glutathione dehydrogenase / alcohol dehydrogenase: FNB15_02305; alcohol dehydrogenase, propanol-preferring: FNB15_14240.
* D-Fructose 1-phosphate <=> Glycerone phosphate. D-Fructose 1-phosphate <=> Glycerone phosphate + D-Glyceraldehyde (R02568, EC 4.1.2.13). Catalysed by fructose-bisphosphate aldolase, class I: FNB15_11875.
* alpha-D-Glucose <=> beta-D-Glucose (R01602, EC 5.1.3.3). Catalysed by aldose 1-epimerase: FNB15_07570.
* beta-D-Glucose <=> D-Glucono-1,5-lactone. beta-D-Glucose + NAD+ <=> D-Glucono-1,5-lactone + NADH + H+ (R01520, EC 1.1.1.47). Catalysed by glucose 1-dehydrogenase: FNB15_06875.
* D-Glucono-1,5-lactone <=> D-Gluconic acid. D-Glucono-1,5-lactone + H2O <=> D-Gluconic acid (R01519, EC 3.1.1.17). Catalysed by gluconolactonase: FNB15_12630, FNB15_13970.
* beta-D-Glucose <=> D-Glucono-1,5-lactone. beta-D-Glucose + NADP+ <=> D-Glucono-1,5-lactone + NADPH + H+ (R01521, EC 1.1.1.47). Catalysed by glucose 1-dehydrogenase: FNB15_06875.
* D-Glucose 1-phosphate <=> alpha-D-Glucose 6-phosphate (R00959, EC 5.4.2.2). Catalysed by phosphoglucomutase: FNB15_01705.
* Butanoyl-CoA <=> Crotonoyl-CoA. Butanoyl-CoA + FAD <=> FADH2 + Crotonoyl-CoA (R01175, EC 1.3.8.1). Catalysed by butyryl-CoA dehydrogenase: FNB15_15290.
* Benzoyl phosphate <=> Benzoate. Benzoyl phosphate + H2O <=> Benzoate + Orthophosphate (R01421, EC 3.6.1.7). Catalysed by acylphosphatase: FNB15_15175.
* Pyridoxamine <=> Pyridoxal. Pyridoxamine + H2O + Oxygen <=> Pyridoxal + Ammonia + Hydrogen peroxide (R01710, EC 1.4.3.5). Catalysed by pyridoxamine 5'-phosphate oxidase: pdxH (FNB15_08530).
* Pyridoxine <=> Pyridoxal. Pyridoxine + Oxygen <=> Pyridoxal + Hydrogen peroxide (R01711, EC 1.4.3.5). Catalysed by pyridoxamine 5'-phosphate oxidase: pdxH.
* L-Homoserine <=> O-Phospho-L-homoserine. ATP + L-Homoserine <=> ADP + O-Phospho-L-homoserine (R01771, EC 2.7.1.39). Catalysed by homoserine kinase type II: FNB15_12250.
* O-Phospho-L-homoserine <=> L-Threonine. O-Phospho-L-homoserine + H2O <=> L-Threonine + Orthophosphate (R01466, EC 4.2.3.1). Catalysed by threonine synthase: FNB15_05125, FNB15_12215.
* L-Threonine <=> Glycine. L-Threonine <=> Glycine + Acetaldehyde (R00751, EC 4.1.2.48). Catalysed by threonine aldolase: FNB15_04415.
* L-Homoserine <=> L-Aspartate 4-semialdehyde. L-Homoserine + NAD+ <=> L-Aspartate 4-semialdehyde + NADH + H+ (R01773, EC 1.1.1.3). Catalysed by homoserine dehydrogenase: FNB15_15800.
* L-Homoserine <=> L-Aspartate 4-semialdehyde. L-Homoserine + NADP+ <=> L-Aspartate 4-semialdehyde + NADPH + H+ (R01775, EC 1.1.1.3). Catalysed by homoserine dehydrogenase: FNB15_15800.
* L-Homoserine <=> O-Succinyl-L-homoserine. Succinyl-CoA + L-Homoserine <=> CoA + O-Succinyl-L-homoserine (R01777, EC 2.3.1.46). Catalysed by homoserine O-acetyltransferase/O-succinyltransferase: FNB15_03825, FNB15_03880.
* 2-Dehydro-3-deoxy-L-rhamnonate <=> 2,4-Diketo-3-deoxy-L-fuconate. 2-Dehydro-3-deoxy-L-rhamnonate + NAD+ <=> 2,4-Diketo-3-deoxy-L-fuconate + NADH + H+ (R11339, EC 1.1.1.401). Catalysed by 2-dehydro-3-deoxy-L-rhamnonate dehydrogenase (NAD+): FNB15_04205.
* (4R,7R)-4-Isopropenyl-7-methyl-2-oxo-oxepanone <=> (3R)-6-Hydroxy-3-isopropenyl-heptanoate. (4R,7R)-4-Isopropenyl-7-methyl-2-oxo-oxepanone + H2O <=> (3R)-6-Hydroxy-3-isopropenyl-heptanoate (R06390, EC 3.1.1.83). Catalysed by epsilon-lactone hydrolase: FNB15_01320.
* epsilon-Caprolactone <=> 6-Hydroxyhexanoic acid. epsilon-Caprolactone + H2O <=> 6-Hydroxyhexanoic acid (R03751, EC 3.1.1.17, 3.1.1.83). Catalysed by gluconolactonase: FNB15_12630, FNB15_13970; epsilon-lactone hydrolase: FNB15_01320.
* N-Succinyl-LL-2,6-diaminoheptanedioate <=> LL-2,6-Diaminoheptanedioate. N-Succinyl-LL-2,6-diaminoheptanedioate + H2O <=> Succinate + LL-2,6-Diaminoheptanedioate (R02734, EC 3.5.1.18). Catalysed by succinyl-diaminopimelate desuccinylase: dapE (FNB15_08340).
* LL-2,6-Diaminoheptanedioate <=> meso-2,6-Diaminoheptanedioate (R02735, EC 5.1.1.7). Catalysed by diaminopimelate epimerase: FNB15_10960.
* meso-2,6-Diaminoheptanedioate <=> L-Lysine. meso-2,6-Diaminoheptanedioate <=> L-Lysine + CO2 (R00451, EC 4.1.1.20). Catalysed by diaminopimelate decarboxylase: lysA (FNB15_03715).
* 4-Hydroxy-3-methoxy-benzaldehyde <=> Vanillate. 4-Hydroxy-3-methoxy-benzaldehyde + NAD+ + H2O <=> Vanillate + NADH + H+ (R05699, EC 1.2.1.67). Catalysed by vanillin dehydrogenase: FNB15_12370.
* Vanillate <=> 3,4-Dihydroxybenzoate. Vanillate + Oxygen + NADH + H+ <=> 3,4-Dihydroxybenzoate + NAD+ + H2O + Formaldehyde (R05274, EC 1.14.13.82). Catalysed by vanillate monooxygenase: FNB15_12425; vanillate monooxygenase ferredoxin subunit: FNB15_12435.
* 2-Carboxy-2,5-dihydro-5-oxofuran-2-acetate <=> 3-Carboxy-cis,cis-muconate (R03307, EC 5.5.1.2). Catalysed by 3-carboxy-cis,cis-muconate cycloisomerase: FNB15_12005.
* 2-Carboxy-2,5-dihydro-5-oxofuran-2-acetate <=> 2-Oxo-2,3-dihydrofuran-5-acetate. 2-Carboxy-2,5-dihydro-5-oxofuran-2-acetate <=> 2-Oxo-2,3-dihydrofuran-5-acetate + CO2 (R03470, EC 4.1.1.44). Catalysed by 4-carboxymuconolactone decarboxylase: FNB15_08205, pcaC (FNB15_12015).
* D-Allose 6-phosphate <=> D-Allulose 6-phosphate (R09030, EC 5.3.1.6). Catalysed by ribose 5-phosphate isomerase B: rpiB.
* Geranoyl-CoA <=> 3-(4-Methylpent-3-en-1-yl)pent-2-enedioyl-CoA. ATP + Geranoyl-CoA + HCO3- <=> ADP + Orthophosphate + 3-(4-Methylpent-3-en-1-yl)pent-2-enedioyl-CoA (R03494, EC 6.4.1.5). Catalysed by geranyl-CoA carboxylase alpha subunit: FNB15_07235; geranyl-CoA carboxylase beta subunit: FNB15_07225.
* 3-Hydroxy-3-(4-methylpent-3-en-1-yl)glutaryl-CoA <=> 7-Methyl-3-oxo-6-octenoyl-CoA. 3-Hydroxy-3-(4-methylpent-3-en-1-yl)glutaryl-CoA <=> 7-Methyl-3-oxo-6-octenoyl-CoA + Acetate (R08090, EC 4.1.3.4). Catalysed by hydroxymethylglutaryl-CoA lyase: FNB15_15335.
* 7-Methyl-3-oxo-6-octenoyl-CoA <=> 5-Methylhex-4-enoyl-CoA + Acetyl-CoA. 7-Methyl-3-oxo-6-octenoyl-CoA + CoA <=> 5-Methylhex-4-enoyl-CoA + Acetyl-CoA (R08091, EC 2.3.1.16). Catalysed by acetyl-CoA acyltransferase: FNB15_01785.
* (2E)-5-Methylhexa-2,4-dienoyl-CoA <=> 3-Hydroxy-5-methylhex-4-enoyl-CoA. (2E)-5-Methylhexa-2,4-dienoyl-CoA + H2O <=> 3-Hydroxy-5-methylhex-4-enoyl-CoA (R08093, EC 4.2.1.17). Catalysed by enoyl-CoA hydratase: FNB15_04470; 3-hydroxyacyl-CoA dehydrogenase / enoyl-CoA hydratase / 3-hydroxybutyryl-CoA epimerase: FNB15_01810, FNB15_03410.
* 3-Hydroxy-5-methylhex-4-enoyl-CoA <=> 5-Methyl-3-oxo-4-hexenoyl-CoA. 3-Hydroxy-5-methylhex-4-enoyl-CoA + NAD+ <=> 5-Methyl-3-oxo-4-hexenoyl-CoA + NADH + H+ (R08094, EC 1.1.1.35). Catalysed by 3-hydroxyacyl-CoA dehydrogenase / enoyl-CoA hydratase / 3-hydroxybutyryl-CoA epimerase: FNB15_01810, FNB15_03410.
* 5-Methyl-3-oxo-4-hexenoyl-CoA <=> 3-Methylcrotonyl-CoA. 5-Methyl-3-oxo-4-hexenoyl-CoA + CoA <=> 3-Methylcrotonyl-CoA + Acetyl-CoA (R08095, EC 2.3.1.16). Catalysed by acetyl-CoA acyltransferase: FNB15_01785.
* O-Phospho-L-serine <=> 3-Phosphonooxypyruvate. O-Phospho-L-serine + 2-Oxoglutarate <=> 3-Phosphonooxypyruvate + L-Glutamate (R04173, EC 2.6.1.52). Catalysed by phosphoserine aminotransferase: FNB15_01210.
* 2,3,4,5-Tetrahydrodipicolinate <=> (2S,4S)-4-Hydroxy-2,3,4,5-tetrahydrodipicolinate. 2,3,4,5-Tetrahydrodipicolinate + NAD+ + H2O <=> (2S,4S)-4-Hydroxy-2,3,4,5-tetrahydrodipicolinate + NADH + H+ (R04198, EC 1.17.1.8). Catalysed by 4-hydroxy-tetrahydrodipicolinate reductase: FNB15_11220.
* 2,3,4,5-Tetrahydrodipicolinate <=> (2S,4S)-4-Hydroxy-2,3,4,5-tetrahydrodipicolinate. 2,3,4,5-Tetrahydrodipicolinate + NADP+ + H2O <=> (2S,4S)-4-Hydroxy-2,3,4,5-tetrahydrodipicolinate + NADPH + H+ (R04199, EC 1.17.1.8). Catalysed by 4-hydroxy-tetrahydrodipicolinate reductase: FNB15_11220.
* Protoanemonin <=> cis-Acetylacrylate. Protoanemonin + H2O <=> cis-Acetylacrylate (R05510, EC 3.1.1.45). Catalysed by carboxymethylenebutenolidase: FNB15_04550, FNB15_12865, FNB15_19560.
* 2,3,4,5-Tetrahydrodipicolinate <=> N-Succinyl-2-L-amino-6-oxoheptanedioate. Succinyl-CoA + 2,3,4,5-Tetrahydrodipicolinate + H2O <=> CoA + N-Succinyl-2-L-amino-6-oxoheptanedioate (R04365, EC 2.3.1.117). Catalysed by 2,3,4,5-tetrahydropyridine-2,6-dicarboxylate N-succinyltransferase: dapD (FNB15_11035).
* N-Succinyl-LL-2,6-diaminoheptanedioate <=> N-Succinyl-2-L-amino-6-oxoheptanedioate. N-Succinyl-LL-2,6-diaminoheptanedioate + 2-Oxoglutarate <=> N-Succinyl-2-L-amino-6-oxoheptanedioate + L-Glutamate (R04475, EC 2.6.1.17). Catalysed by acetylornithine/N-succinyldiaminopimelate aminotransferase: FNB15_10585; N-succinyldiaminopimelate aminotransferase: FNB15_09035.
* cis-4-Carboxymethylenebut-2-en-4-olide <=> 2-Maleylacetate. cis-4-Carboxymethylenebut-2-en-4-olide + H2O <=> 2-Maleylacetate (R03893, EC 3.1.1.45). Catalysed by carboxymethylenebutenolidase: FNB15_04550, FNB15_12865, FNB15_19560.
* 1,2-Dichloroethane <=> 2-Chloroethanol. 1,2-Dichloroethane + H2O <=> 2-Chloroethanol + Hydrochloric acid (R05284, EC 3.8.1.5). Catalysed by haloalkane dehalogenase: FNB15_09385.
* Chloroacetaldehyde <=> Chloroacetic acid. Chloroacetaldehyde + NAD+ + H2O <=> Chloroacetic acid + NADH + H+ (R05286, EC 1.2.1.3). Catalysed by aldehyde dehydrogenase (NAD+): FNB15_09890, FNB15_15510.
* Chloroacetic acid <=> Glycolate. Chloroacetic acid + H2O <=> Glycolate + Hydrochloric acid (R05287, EC 3.8.1.2, 3.8.1.3). Catalysed by 2-haloacid dehalogenase: FNB15_17100; haloacetate dehalogenase: FNB15_15130.
* trans-1,3-Dichloropropene <=> trans-3-Chloro-2-propene-1-ol. trans-1,3-Dichloropropene + H2O <=> trans-3-Chloro-2-propene-1-ol + Hydrochloric acid (R05367, EC 3.8.1.5). Catalysed by haloalkane dehalogenase: FNB15_09385.
* trans-3-Chloro-2-propene-1-ol <=> trans-3-Chloroallyl aldehyde. trans-3-Chloro-2-propene-1-ol + NAD+ <=> trans-3-Chloroallyl aldehyde + NADH + H+ (R05233, EC 1.1.1.1). Catalysed by S-(hydroxymethyl)glutathione dehydrogenase / alcohol dehydrogenase: FNB15_02305; alcohol dehydrogenase, propanol-preferring: FNB15_14240.
* trans-3-Chloroallyl aldehyde <=> trans-3-Chloroacrylic acid. trans-3-Chloroallyl aldehyde + H2O <=> trans-3-Chloroacrylic acid + 2 H+ (R05237, EC 1.2.1.3). Catalysed by aldehyde dehydrogenase (NAD+): FNB15_09890, FNB15_15510.
* cis-1,3-Dichloropropene <=> cis-3-Chloro-2-propene-1-ol. cis-1,3-Dichloropropene + H2O <=> cis-3-Chloro-2-propene-1-ol + Hydrochloric acid (R05368, EC 3.8.1.5). Catalysed by haloalkane dehalogenase: FNB15_09385.
* cis-3-Chloro-2-propene-1-ol <=> cis-3-Chloroallyl aldehyde. cis-3-Chloro-2-propene-1-ol + NAD+ <=> cis-3-Chloroallyl aldehyde + NADH + H+ (R05234, EC 1.1.1.1). Catalysed by S-(hydroxymethyl)glutathione dehydrogenase / alcohol dehydrogenase: FNB15_02305; alcohol dehydrogenase, propanol-preferring: FNB15_14240.
* cis-3-Chloroallyl aldehyde <=> cis-3-Chloroacrylic acid. cis-3-Chloroallyl aldehyde + H2O <=> cis-3-Chloroacrylic acid + 2 H+ (R05238, EC 1.2.1.3). Catalysed by aldehyde dehydrogenase (NAD+): FNB15_09890, FNB15_15510.
* 1,3,4,6-Tetrachloro-1,4-cyclohexadiene <=> 2,4,5-Trichloro-2,5-cyclohexadiene-1-ol. 1,3,4,6-Tetrachloro-1,4-cyclohexadiene + H2O <=> 2,4,5-Trichloro-2,5-cyclohexadiene-1-ol + Hydrochloric acid (R05369, EC 3.8.1.5). Catalysed by haloalkane dehalogenase: FNB15_09385.
* 2,4,5-Trichloro-2,5-cyclohexadiene-1-ol <=> 2,5-Dichloro-2,5-cyclohexadiene-1,4-diol. 2,4,5-Trichloro-2,5-cyclohexadiene-1-ol + H2O <=> 2,5-Dichloro-2,5-cyclohexadiene-1,4-diol + Hydrochloric acid (R05370, EC 3.8.1.5). Catalysed by haloalkane dehalogenase: FNB15_09385.
* Benzoylacetyl-CoA <=> Benzoyl-CoA. Benzoylacetyl-CoA + CoA <=> Benzoyl-CoA + Acetyl-CoA (R05506, EC 2.3.1.16). Catalysed by acetyl-CoA acyltransferase: FNB15_01785.
* 3-(3-Hydroxyphenyl)propanoic acid <=> 3-(2,3-Dihydroxyphenyl)propanoate. 3-(3-Hydroxyphenyl)propanoic acid + Oxygen + NADH + H+ <=> 3-(2,3-Dihydroxyphenyl)propanoate + H2O + NAD+ (R06786, EC 1.14.13.127). Catalysed by 3-(3-hydroxy-phenyl)propionate hydroxylase: FNB15_19370.
* cis-2-Chloro-4-carboxymethylenebut-2-en-1,4-olide <=> 2-Chloromaleylacetate. cis-2-Chloro-4-carboxymethylenebut-2-en-1,4-olide + H2O <=> 2-Chloromaleylacetate (R05511, EC 3.1.1.45). Catalysed by carboxymethylenebutenolidase: FNB15_04550, FNB15_12865, FNB15_19560.
* trans-4-Carboxymethylenebut-2-en-4-olide <=> 2-Maleylacetate. trans-4-Carboxymethylenebut-2-en-4-olide + H2O <=> 2-Maleylacetate (R06838, EC 3.1.1.45). Catalysed by carboxymethylenebutenolidase: FNB15_04550, FNB15_12865, FNB15_19560.
* Cyanuric acid <=> 1-Carboxybiuret. Cyanuric acid + H2O <=> 1-Carboxybiuret (R12332, EC 3.5.2.15). Catalysed by cyanuric acid amidohydrolase: FNB15_10190, FNB15_10205.
* 1-Carboxybiuret <=> Urea-1,3-dicarboxylate. 1-Carboxybiuret + H2O <=> Urea-1,3-dicarboxylate + Ammonia (R12333, EC 3.5.1.131). Catalysed by 1-carboxybiuret hydrolase: FNB15_09965.
* Urea-1-carboxylate <=> CO2. Urea-1-carboxylate + H2O <=> 2 CO2 + 2 Ammonia (R00005, EC 3.5.1.54). Catalysed by allophanate hydrolase: atzF (FNB15_10000).
* Biuret <=> Urea-1-carboxylate. Biuret + H2O <=> Urea-1-carboxylate + Ammonia (R05563, EC 3.5.1.84). Catalysed by biuret amidohydrolase: FNB15_08800, FNB15_08810.
* Ferulate <=> Feruloyl-CoA. Ferulate + CoA + ATP <=> Feruloyl-CoA + Products of ATP breakdown (R05744, EC 6.2.1.34). Catalysed by trans-feruloyl-CoA synthase: FNB15_04285, FNB15_11970.
* N-Cyclohexylformamide <=> Cyclohexyl isocyanide. N-Cyclohexylformamide <=> Cyclohexyl isocyanide + H2O (R05771, EC 4.2.1.103). Catalysed by cyclohexyl-isocyanide hydratase: FNB15_18425.
* (4S,7R)-4-Isopropenyl-7-methyl-2-oxo-oxepanone <=> (3S)-6-Hydroxy-3-isopropenyl-heptanoate. (4S,7R)-4-Isopropenyl-7-methyl-2-oxo-oxepanone + H2O <=> (3S)-6-Hydroxy-3-isopropenyl-heptanoate (R06392, EC 3.1.1.83). Catalysed by epsilon-lactone hydrolase: FNB15_01320.
* 2,5-Dichloro-carboxymethylenebut-2-en-4-olide <=> 2,5-Dichloro-4-oxohex-2-enedioate. 2,5-Dichloro-carboxymethylenebut-2-en-4-olide + H2O <=> 2,5-Dichloro-4-oxohex-2-enedioate (R06835, EC 3.1.1.45). Catalysed by carboxymethylenebutenolidase: FNB15_04550, FNB15_12865, FNB15_19560.
* 4-Hydroxyphenacyl alcohol <=> 4-Hydroxybenzoate. 4-Hydroxyphenacyl alcohol + Oxygen <=> 4-Hydroxybenzoate + Formate (R01305, EC 1.13.11.41). Catalysed by 2,4'-dihydroxyacetophenone dioxygenase: FNB15_07485, FNB15_12380.
* 1-Hydroxymethylnaphthalene <=> 1-Naphthaldehyde. 1-Hydroxymethylnaphthalene + NAD+ <=> 1-Naphthaldehyde + NADH + H+ (R06917, EC 1.1.1.1). Catalysed by S-(hydroxymethyl)glutathione dehydrogenase / alcohol dehydrogenase: FNB15_02305; alcohol dehydrogenase, propanol-preferring: FNB15_14240.
* (2-Naphthyl)methanol <=> 2-Naphthaldehyde. (2-Naphthyl)methanol + NAD+ <=> 2-Naphthaldehyde + NADH + H+ (R06927, EC 1.1.1.1). Catalysed by S-(hydroxymethyl)glutathione dehydrogenase / alcohol dehydrogenase: FNB15_02305; alcohol dehydrogenase, propanol-preferring: FNB15_14240.
* Phenylacetonitrile <=> 2-Phenylacetamide. Phenylacetonitrile + H2O <=> 2-Phenylacetamide (R07854, EC 4.2.1.84). Catalysed by nitrile hydratase subunit alpha: nthA; nitrile hydratase subunit beta: nthB.
* 2-Phenylacetamide <=> Phenylacetic acid. 2-Phenylacetamide + H2O <=> Phenylacetic acid + Ammonia (R02540, EC 3.5.1.4). Catalysed by amidase: FNB15_04940, FNB15_11500, FNB15_20405.
* beta-1,2,3,4,5,6-Hexachlorocyclohexane <=> beta-2,3,4,5,6-Pentachlorocyclohexanol. beta-1,2,3,4,5,6-Hexachlorocyclohexane + H2O <=> beta-2,3,4,5,6-Pentachlorocyclohexanol + Hydrochloric acid (R07669, EC 3.8.1.5). Catalysed by haloalkane dehalogenase: FNB15_09385.
* beta-2,3,4,5,6-Pentachlorocyclohexanol <=> beta-2,3,5,6-Tetrachloro-1,4-cyclohexanediol. beta-2,3,4,5,6-Pentachlorocyclohexanol + H2O <=> beta-2,3,5,6-Tetrachloro-1,4-cyclohexanediol + Hydrochloric acid (R07670, EC 3.8.1.5). Catalysed by haloalkane dehalogenase: FNB15_09385.
* Bromoxynil <=> 3,5-Dibromo-4-hydroxybenzamide. Bromoxynil + H2O <=> 3,5-Dibromo-4-hydroxybenzamide (R07780, EC 4.2.1.84). Catalysed by nitrile hydratase subunit alpha: nthA; nitrile hydratase subunit beta: nthB.
* Benzonitrile <=> Benzamide. Benzonitrile + H2O <=> Benzamide (R05596, EC 4.2.1.84). Catalysed by nitrile hydratase subunit alpha: nthA; nitrile hydratase subunit beta: nthB.
* Benzamide <=> Benzoate. Benzamide + H2O <=> Benzoate + Ammonia (R05590, EC 3.5.1.4). Catalysed by amidase: FNB15_04940, FNB15_11500, FNB15_20405.
* Trinitrotoluene <=> 4-Hydroxylamino-2,6-dinitrotoluene. Trinitrotoluene + 2 NADPH + 2 H+ <=> 4-Hydroxylamino-2,6-dinitrotoluene + 2 NADP+ + H2O (R08014, EC 1.-.-.-). Catalysed by N-ethylmaleimide reductase: FNB15_14525.
* Trinitrotoluene <=> 4-Hydroxylamino-2,6-dinitrotoluene. Trinitrotoluene + 2 NADH + 2 H+ <=> 4-Hydroxylamino-2,6-dinitrotoluene + 2 NAD+ + H2O (R08017, EC 1.-.-.-). Catalysed by N-ethylmaleimide reductase: FNB15_14525.
* Trinitrotoluene <=> 2-Hydroxylamino-4,6-dinitrotoluene. Trinitrotoluene + 2 NADH + 2 H+ <=> 2-Hydroxylamino-4,6-dinitrotoluene + 2 NAD+ + H2O (R08042, EC 1.-.-.-). Catalysed by N-ethylmaleimide reductase: FNB15_14525.
* Links (R)-(+)-Citronellal and Citronellate. (R)-(+)-Citronellal + NAD+ + H2O <=> Citronellate + NADH + H+ (R08087, EC 1.2.1.-). Catalysed by citronellol/citronellal dehydrogenase: FNB15_03515, FNB15_07220; citronellol/citronellal dehydrogenase: FNB15_11630.
* Citronellyl-CoA <=> Geranoyl-CoA. Citronellyl-CoA + Acceptor <=> Geranoyl-CoA + Reduced acceptor (R08089, EC 1.3.99.-). Catalysed by citronellyl-CoA dehydrogenase: FNB15_07230.
* Links (S)-(-)-Citronellal and Citronellate. (S)-(-)-Citronellal + NAD+ + H2O <=> Citronellate + NADH + H+ (R08096, EC 1.2.1.-). Catalysed by citronellol/citronellal dehydrogenase: FNB15_03515, FNB15_07220; citronellol/citronellal dehydrogenase: FNB15_11630.
* 5-Fluoromuconolactone <=> 2-Maleylacetate. 5-Fluoromuconolactone + H2O <=> 2-Maleylacetate + Hydrofluoric acid (R08120, EC 3.1.1.45). Catalysed by carboxymethylenebutenolidase: FNB15_04550, FNB15_12865, FNB15_19560.
* 4-Fluoromuconolactone <=> 2-Maleylacetate. 4-Fluoromuconolactone + H2O <=> 2-Maleylacetate + Hydrofluoric acid (R08121, EC 3.1.1.45). Catalysed by carboxymethylenebutenolidase: FNB15_04550, FNB15_12865, FNB15_19560.
* L-Fucose <=> L-Fucono-1,5-lactone. L-Fucose + NAD+ <=> L-Fucono-1,5-lactone + NADH + H+ (R08926, EC 1.1.1.122). Catalysed by D-threo-aldose 1-dehydrogenase: FNB15_20365.
* L-Fucono-1,5-lactone <=> L-Fuconate. L-Fucono-1,5-lactone + H2O <=> L-Fuconate (R10689, EC 3.1.1.120). Catalysed by L-fucono-1,5-lactonase: FNB15_20360.
* 2-Dehydro-3-deoxy-L-fuconate <=> 2,4-Diketo-3-deoxy-L-fuconate. 2-Dehydro-3-deoxy-L-fuconate + NAD+ <=> 2,4-Diketo-3-deoxy-L-fuconate + NADH + H+ (R10690, EC 1.1.1.434). Catalysed by 2-dehydro-3-deoxy-L-fuconate 4-dehydrogenase: FNB15_01420.
* 2,3,5-Trichlorodienelactone <=> 2,3,5-Trichloromaleylacetate. 2,3,5-Trichlorodienelactone + H2O <=> 2,3,5-Trichloromaleylacetate (R09136, EC 3.1.1.45). Catalysed by carboxymethylenebutenolidase: FNB15_04550, FNB15_12865, FNB15_19560.
* 3-Chloro-2-methyldienelactone <=> 3-Chloro-2-methylmaleylacetate. 3-Chloro-2-methyldienelactone + H2O <=> 3-Chloro-2-methylmaleylacetate (R09220, EC 3.1.1.45). Catalysed by carboxymethylenebutenolidase: FNB15_04550, FNB15_12865, FNB15_19560.
* 2-Chloro-5-methyl-cis-dienelactone <=> 2-Chloro-5-methylmaleylacetate. 2-Chloro-5-methyl-cis-dienelactone + H2O <=> 2-Chloro-5-methylmaleylacetate (R09222, EC 3.1.1.45). Catalysed by carboxymethylenebutenolidase: FNB15_04550, FNB15_12865, FNB15_19560.
* Links beta-Citronellol and (R)-(+)-Citronellal. beta-Citronellol + NAD+ <=> (R)-(+)-Citronellal + NADH + H+ (R10125, EC 1.1.1.-). Catalysed by citronellol/citronellal dehydrogenase: FNB15_03515, FNB15_07220; citronellol/citronellal dehydrogenase: FNB15_11630.
* Links (-)-Citronellol and (S)-(-)-Citronellal. (-)-Citronellol + NAD+ <=> (S)-(-)-Citronellal + NADH + H+ (R10126, EC 1.1.1.-). Catalysed by citronellol/citronellal dehydrogenase: FNB15_03515, FNB15_07220; citronellol/citronellal dehydrogenase: FNB15_11630.
* Oxamate <=> Ammonia + Oxalate. Oxamate + H2O <=> Oxalate + Ammonia (R11617, EC 3.5.1.126). Catalysed by oxamate amidohydrolase: FNB15_09100.
* 3,24-Dioxocholest-4-en-26-oyl-CoA <=> 3-Oxochol-4-en-24-oyl-CoA. 3,24-Dioxocholest-4-en-26-oyl-CoA + CoA <=> 3-Oxochol-4-en-24-oyl-CoA + Propanoyl-CoA (R13467, EC 2.3.1.16). Catalysed by acetyl-CoA acyltransferase: FNB15_01785.
* 3,22-Dioxochol-4-en-24-oyl-CoA <=> 3-Oxopregnene-20-carboxyl-CoA. 3,22-Dioxochol-4-en-24-oyl-CoA + CoA <=> 3-Oxopregnene-20-carboxyl-CoA + Acetyl-CoA (R13471, EC 2.3.1.16). Catalysed by acetyl-CoA acyltransferase: FNB15_01785.
* 3-[(3aS,4S,5R,7aS)-5-Hydroxy-7a-methyl-1-oxooctahydro-1H-inden-4-yl]-3-oxopropanoyl-CoA <=> (3aS,4S,5R,7aS)-5-Hydroxy-7a-methyl-1-oxooctahydro-1H-indene-4-carboxyl-CoA + Acetyl-CoA. 3-[(3aS,4S,5R,7aS)-5-Hydroxy-7a-methyl-1-oxooctahydro-1H-inden-4-yl]-3-oxopropanoyl-CoA + CoA <=> (3aS,4S,5R,7aS)-5-Hydroxy-7a-methyl-1-oxooctahydro-1H-indene-4-carboxyl-CoA + Acetyl-CoA (R13479, EC 2.3.1.16). Catalysed by acetyl-CoA acyltransferase: FNB15_01785.
* 9-Carboxy-6-methyl-3,7-dioxononanoyl-CoA <=> 7-Carboxy-4-methyl-5-oxoheptanoyl-CoA. 9-Carboxy-6-methyl-3,7-dioxononanoyl-CoA + CoA <=> 7-Carboxy-4-methyl-5-oxoheptanoyl-CoA + Acetyl-CoA (R13483, EC 2.3.1.16). Catalysed by acetyl-CoA acyltransferase: FNB15_01785.

Other genes on the map
* FNB15_20370: hypothetical protein [K02431; EC 5.1.3.29]
* FNB15_13945: 2Fe-2S iron-sulfur cluster binding domain-containing protein [K04755]

Modules complete in this genome
* Pentose phosphate pathway, non-oxidative phase, fructose-6P => ribose-5P (M00007)
* Assimilatory nitrate reduction, nitrate => ammonia (M00531)
* CAM (Crassulacean acid metabolism), light (M00169)
* Sulfide oxidation, sulfide => sulfur (M00985)

Related pathways
* Glycolysis / Gluconeogenesis; Citrate cycle (TCA cycle); Pentose phosphate pathway; Fructose and mannose metabolism; Ascorbate and aldarate metabolism; Purine metabolism; Glycine, serine and threonine metabolism; Lysine biosynthesis; Lysine degradation; Tyrosine metabolism; Phenylalanine metabolism; Chlorocyclohexane and chlorobenzene degradation; Benzoate degradation; Fluorobenzoate degradation; Phosphonate and phosphinate metabolism; Inositol phosphate metabolism; Pyruvate metabolism; Dioxin degradation; Xylene degradation; Toluene degradation; Polycyclic aromatic hydrocarbon degradation; Chloroalkane and chloroalkene degradation; Naphthalene degradation; Aminobenzoate degradation; Glyoxylate and dicarboxylate metabolism; Nitrotoluene degradation; Styrene degradation; Methane metabolism; Carbon fixation by Calvin cycle; Other carbon fixation pathways; Vitamin B6 metabolism; Nicotinate and nicotinamide metabolism; Atrazine degradation; Limonene degradation; Pinene, camphor and geraniol degradation; Nitrogen metabolism; Sulfur metabolism; Caprolactam degradation
